Reactions with no subsystem in an organism or community that the file does not name
Subsystem of bg11-EX_photon_e:5.41-1_b_sunrise_30Context_Model (extrevaro/e-merlin), a genome-scale metabolic model of an organism or community that the file does not name. It holds 1 reaction and 2 genes.

1. Ferredoxin thioredoxin reductase, EC 1.8.7.2
   2 H+ + 2 Reduced ferredoxin + Oxidized thioredoxin -> 2 Oxidized ferredoxin + Reduced thioredoxin  (cytosol)
   Genes: SGL_RS14680 and SGL_RS14935

Genes: SGL_RS14680, SGL_RS14935